Starch and sucrose metabolism in an organism or community that the file does not name
Subsystem of Pseudomonas_E_iridis_S13_bc10_testmultiplegenomes (TheMEMOLab/SalmonMicrobialGenomeAtlas_SMGA), a genome-scale metabolic model of an organism or community that the file does not name. It holds 12 reactions and 7 genes.

- cellobiose + H2O → 2 D-glucose in the cytosol. 1,4-beta-D-Glucan glucohydrolase (EC 3.2.1.21, 3.2.1.74), encoded by Pseudomonas_E_iridis_S13_bc10__testmultiplegenomes.RAST.CDS.3139.
- Maltose + phosphate ⇌ beta D-Glucose 1-phosphate + D-glucose in the cytosol. Maltose phosphorylase, encoded by Pseudomonas_E_iridis_S13_bc10__testmultiplegenomes.RAST.CDS.4130.
- Trehalose ⇌ Maltose in the cytosol. maltose trehalose isomerase (EC 5.4.99.16), encoded by Pseudomonas_E_iridis_S13_bc10__testmultiplegenomes.RAST.CDS.1812 or Pseudomonas_E_iridis_S13_bc10__testmultiplegenomes.RAST.CDS.1811.
- Maltose + maltotriose → D-glucose + Maltotetraose in the cytosol. Amylomaltase (maltotriose) (EC 2.4.1.25), encoded by Pseudomonas_E_iridis_S13_bc10__testmultiplegenomes.RAST.CDS.1796.
- Maltose + Maltotetraose → D-glucose + maltopentaose in the cytosol. Amylomaltase (maltotetraose) (EC 2.4.1.25), encoded by Pseudomonas_E_iridis_S13_bc10__testmultiplegenomes.RAST.CDS.1796.
- Maltose + maltopentaose → D-glucose + Maltohexaose in the cytosol. Amylomaltase (maltopentaose) (EC 2.4.1.25), encoded by Pseudomonas_E_iridis_S13_bc10__testmultiplegenomes.RAST.CDS.1796.
- Maltose + Maltohexaose → D-glucose + maltoheptaose in the cytosol. Amylomaltase (maltohexaose) (EC 2.4.1.25), encoded by Pseudomonas_E_iridis_S13_bc10__testmultiplegenomes.RAST.CDS.1796.
- Maltohexaose + phosphate ⇌ D-Glucose 1-phosphate + maltopentaose in the cytosol. Maltodextrin phosphorylase (maltohexaose) (EC 2.4.1.1), encoded by Pseudomonas_E_iridis_S13_bc10__testmultiplegenomes.RAST.CDS.4130.
- CTP + D-Glucose 1-phosphate + H+ ⇌ CDPglucose + Diphosphate in the cytosol. Glucose-1-phosphate cytidylyltransferase (EC 2.7.7.33), encoded by Pseudomonas_E_iridis_S13_bc10__testmultiplegenomes.RAST.CDS.2941.
- maltopentaose + phosphate ⇌ D-Glucose 1-phosphate + Maltotetraose in the cytosol. Maltodextrin phosphorylase (maltopentaose) (EC 2.4.1.1), encoded by Pseudomonas_E_iridis_S13_bc10__testmultiplegenomes.RAST.CDS.4130.
- Maltotetraose + phosphate → D-Glucose 1-phosphate + maltotriose in the cytosol. maltodextrin phosphorylase, encoded by Pseudomonas_E_iridis_S13_bc10__testmultiplegenomes.RAST.CDS.4130.
- H2O + alpha,alpha-Trehalose 6-phosphate → D-Glucose 6-phosphate + D-glucose in the cytosol. trehalose-6-phosphate hydrolase (EC 3.2.1.122, 3.2.1.93), encoded by Pseudomonas_E_iridis_S13_bc10__testmultiplegenomes.RAST.CDS.5709.